One subsystem of 644_or_mb1_mdr_rdr_dp_mb2_lib_bz_fix (JorgeAEP/JorgeEspejel_MasterThesis), a genome-scale metabolic model of an organism or community that the file does not name: 9 reactions and 19 genes.
The model file names no subsystems; reactions are grouped by the subsystem or pathway that their identifiers have in BiGG, VMH, KEGG or MetaCyc, so a group may be only a fragment of its pathway.

1. R02661
   FAD + Isobutyryl-CoA <-> FADH2 + 2-Methylprop-2-enoyl-CoA  (cytosol)
   Genes: JMCDPC_01159

2. 3-hydroxyacyl-CoA dehydratase (3-hydroxyisobutyryl-CoA) (mitochondria), EC 4.2.1.17
   2-Methylprop-2-enoyl-CoA + H2O -> (S)-3-Hydroxyisobutyryl-CoA  (cytosol)
   Genes: JMCDPC_00417 or JMCDPC_00981 or JMCDPC_01150 or JMCDPC_01157 or JMCDPC_04367 or JMCDPC_04640

3. Methylcrotonoyl-CoA carboxylase, EC 6.4.1.4
   3-Methylbut-2-enoyl-CoA + ATP + Bicarbonate -> 3-Methylglutaconyl-CoA + ADP + H+ + Phosphate  (cytosol)
   Genes: (JMCDPC_01158 and JMCDPC_04643) or (JMCDPC_04638 and JMCDPC_04643)

4. Methylglutaconyl-CoA hydratase, EC 4.2.1.18
   3-Methylglutaconyl-CoA + H2O <-> Hydroxymethylglutaryl CoA  (cytosol)
   Genes: JMCDPC_04640

5. 2-oxoisovalerate dehydrogenase (acylating; 3-methyl-2-oxopentanoate), EC 1.2.1.25
   (S)-3-Methyl-2-oxopentanoate + CoA + NAD+ -> 2-Methylbutanoyl-CoA + CO2 + NADH  (cytosol)

6. 2-oxoisovalerate dehydrogenase (acylating; 3-methyl-2-oxopentanoate), EC 1.3.99.3
   FAD + 2-Methylbutanoyl-CoA -> FADH2 + Trans-2-Methylbut-2-enoyl-CoA  (cytosol)
   Genes: JMCDPC_01159

7. 2 Methylprop 2 enoyl CoA  2 Methylbut 2 enoyl CoA, EC 4.2.1.17
   Trans-2-Methylbut-2-enoyl-CoA + H2O -> (S)-3-Hydroxy-2-methylbutyryl-CoA  (cytosol)
   Genes: JMCDPC_00417 or JMCDPC_00622 or JMCDPC_00981 or JMCDPC_01150 or JMCDPC_01157 or JMCDPC_04367 or JMCDPC_04640

8. 3 hydroxyacyl CoA dehydrogenase  2 Methylacetoacetyl CoA, EC 1.1.1.178, 1.1.1.35
   (S)-3-Hydroxy-2-methylbutyryl-CoA + NAD+ <-> 2-Methyl-3-acetoacetyl-CoA + H+ + NADH  (cytosol)
   Genes: JMCDPC_00620 or JMCDPC_01145 or JMCDPC_03061 or JMCDPC_03359 or JMCDPC_04441

9. 2-Methylacetyl-CoA thiolase, EC 2.3.1.16, 2.3.1.9
   2-Methyl-3-acetoacetyl-CoA + CoA -> Acetyl-CoA + Propanoyl-CoA  (cytosol)
   Genes: JMCDPC_01147 or JMCDPC_02240 or JMCDPC_03063

Genes: JMCDPC_01159, JMCDPC_00417, JMCDPC_00981, JMCDPC_01150, JMCDPC_01157, JMCDPC_04367, JMCDPC_04640, JMCDPC_00622, JMCDPC_00620, JMCDPC_01145, JMCDPC_03061, JMCDPC_03359, JMCDPC_04441, JMCDPC_01147, JMCDPC_02240, JMCDPC_03063, JMCDPC_01158, JMCDPC_04643, JMCDPC_04638

Subsystem: Valine, leucine and isoleucine degradation